A KEGG organism pathway
Organism: Providencia stuartii 2017-45-35 (Prokaryotes > Bacteria > Enterobacteria > Providencia)
Genes are placed on KEGG's reference pathway by orthology. The organism may not use every step.

Reaction sequence 1:
(1) Acetyl-CoA + Oxaloacetate <=> Citrate. Citrate + CoA <=> Acetyl-CoA + H2O + Oxaloacetate (R00351, EC 2.3.3.1). Catalysed by citrate synthase: OI982_07085.
(2) Citrate <=> cis-Aconitate. Citrate <=> cis-Aconitate + H2O (R01325, EC 4.2.1.3). Catalysed by aconitate hydratase: acnA (OI982_01825); aconitate hydratase 2 / 2-methylisocitrate dehydratase: acnB (OI982_19700).
(3) cis-Aconitate <=> Isocitrate. Isocitrate <=> cis-Aconitate + H2O (R01900, EC 4.2.1.3). Catalysed by aconitate hydratase: acnA; aconitate hydratase 2 / 2-methylisocitrate dehydratase: acnB.
(4) Isocitrate => Glyoxylate. Isocitrate <=> Succinate + Glyoxylate (R00479, EC 4.1.3.1). Catalysed by isocitrate/methylisocitrate lyase: aceA (OI982_14685).
(5) Acetyl-CoA + Glyoxylate <=> (S)-Malate. (S)-Malate + CoA <=> Acetyl-CoA + H2O + Glyoxylate (R00472, EC 2.3.3.9). Catalysed by malate synthase: aceB (OI982_14680).
(6) (S)-Malate <=> Oxaloacetate. (S)-Malate + NAD+ <=> Oxaloacetate + NADH + H+ (R00342, EC 1.1.1.37). Catalysed by malate dehydrogenase: mdh (OI982_11065).

Further reactions:
* Propanoyl-CoA => (S)-Methylmalonyl-CoA. ATP + Propanoyl-CoA + HCO3- <=> ADP + Orthophosphate + (S)-Methylmalonyl-CoA (R01859, EC 6.4.1.3). Catalysed by acetyl-CoA/propionyl-CoA/long-chain acyl-CoA carboxylase, biotin carboxylase, biotin carboxyl carrier protein: OI982_00010.
* 2-Phosphoglycolate => Glycolate. 2-Phosphoglycolate + H2O <=> Glycolate + Orthophosphate (R01334, EC 3.1.3.18). Catalysed by phosphoglycolate phosphatase: OI982_13095.
* Hydrogen peroxide => Oxygen. 2 Hydrogen peroxide <=> Oxygen + 2 H2O (R00009, EC 1.11.1.6). Catalysed by catalase: OI982_21080.
* Glycine => L-Serine. 5,10-Methylenetetrahydrofolate + Glycine + H2O <=> Tetrahydrofolate + L-Serine (R00945, EC 2.1.2.1). Catalysed by glycine hydroxymethyltransferase: OI982_20275.
* Hydroxypyruvate => D-Glycerate. D-Glycerate + NAD+ <=> Hydroxypyruvate + NADH + H+ (R01388, EC 1.1.1.81). Catalysed by glyoxylate/hydroxypyruvate reductase: ghrA (OI982_03225).
* Hydroxypyruvate => D-Glycerate. D-Glycerate + NADP+ <=> Hydroxypyruvate + NADPH + H+ (R01392, EC 1.1.1.79, 1.1.1.81). Catalysed by glyoxylate/hydroxypyruvate reductase: ghrA.
* Glycine => Ammonia. Glycine + Tetrahydrofolate + NAD+ <=> 5,10-Methylenetetrahydrofolate + Ammonia + CO2 + NADH + H+ (R01221, EC 1.4.1.27). Catalysed by glycine cleavage system P protein (glycine dehydrogenase): gcvP (OI982_19850); dihydrolipoyl dehydrogenase: lpdA (OI982_19690); glycine cleavage system T protein (aminomethyltransferase): gcvT (OI982_19840); glycine cleavage system H protein: gcvH (OI982_19845).
* Formate <=> CO2. Formate + NAD+ <=> H+ + CO2 + NADH (R00519, EC 1.17.1.9). Catalysed by formate dehydrogenase major subunit: fdnG (OI982_12650); formate dehydrogenase iron-sulfur subunit: fdxH (OI982_12645); formate dehydrogenase subunit gamma: fdoI (OI982_12640).
* Oxalyl-CoA => Formyl-CoA. Oxalyl-CoA <=> Formyl-CoA + CO2 (R01908, EC 4.1.1.8). Catalysed by oxalyl-CoA decarboxylase: oxc (OI982_12630).
* Formyl-CoA => Oxalyl-CoA + Formate. Formyl-CoA + Oxalate <=> Formate + Oxalyl-CoA (R07290, EC 2.8.3.16). Catalysed by formyl-CoA transferase: frc (OI982_12620), frc (OI982_12635).
* Glycolate <=> Glyoxylate. Glycolate + NADP+ <=> Glyoxylate + NADPH + H+ (R00465, EC 1.1.1.79). Catalysed by glyoxylate/hydroxypyruvate reductase: ghrA.
* L-Glutamate => L-Glutamine. ATP + L-Glutamate + Ammonia <=> ADP + Orthophosphate + L-Glutamine (R00253, EC 6.3.1.2). Catalysed by glutamine synthetase: glnA (OI982_13970).
* D-Glycerate => 2-Phospho-D-glycerate. D-Glycerate + ATP <=> 2-Phospho-D-glycerate + ADP (R08572, EC 2.7.1.165). Catalysed by glycerate 2-kinase: OI982_10175.
* Acetate => Acetyl-CoA. ATP + Acetate + CoA <=> AMP + Diphosphate + Acetyl-CoA (R00235, EC 6.2.1.1). Catalysed by acetyl-CoA synthetase: acs (OI982_13025).
* 4-Hydroxy-2-oxoglutarate <=> Pyruvate + Glyoxylate (R00470, EC 4.1.3.42). Catalysed by 2-dehydro-3-deoxyphosphogluconate aldolase / (4S)-4-hydroxy-2-oxoglutarate aldolase: OI982_04755, OI982_14695.
* N-Formylderivatives => Formate. 10-Formyltetrahydrofolate + H2O <=> Formate + Tetrahydrofolate (R00944, EC 3.5.1.10). Catalysed by formyltetrahydrofolate deformylase: purU (OI982_01615).
* meso-Tartaric acid <=> 2-Hydroxy-3-oxosuccinate. meso-Tartaric acid + NAD+ <=> 2-Hydroxy-3-oxosuccinate + NADH + H+ (R02545, EC 1.1.1.93). Catalysed by tartrate dehydrogenase/decarboxylase / D-malate dehydrogenase: OI982_15705.
* (R,R)-Tartaric acid <=> 2-Hydroxy-3-oxosuccinate. (R,R)-Tartaric acid + NAD+ <=> 2-Hydroxy-3-oxosuccinate + NADH + H+ (R06180, EC 1.1.1.93). Catalysed by tartrate dehydrogenase/decarboxylase / D-malate dehydrogenase: OI982_15705.

The pathway described above: Glyoxylate and dicarboxylate metabolism - Providencia stuartii 2017-45-35
KEGG pathway ptha00630
Class: Metabolism > Carbohydrate metabolism

Modules complete in this genome:
* Glyoxylate cycle (M00012)
* Glycine cleavage system (M00621)
